One subsystem of Rectum.out.p_ctg.gfa.seq.fa.len.circular.fa.058 (ParkinsonLab/ChickenGIT_modeling), a genome-scale metabolic model of an organism or community that the file does not name: 3 reactions and 1 gene.

reaction | equation | compartment | EC | gene rule | PMID
Deoxyguanosine:orthophosphate ribosyltransferase | Phosphate + Deoxyguanosine ⇌ deoxyribose-1-phosphate + Guanine | cytosol | 2.4.2.2, 2.4.2.4 | Rectum_out_p_ctg_gfa_seq_fa_len_circular_231284_232483 | -
deoxyuridine:orthophosphate 2-deoxy-D-ribosyltransferase | Phosphate + Deoxyuridine ⇌ Uracil + deoxyribose-1-phosphate | cytosol | 2.4.2.2, 2.4.2.4 | Rectum_out_p_ctg_gfa_seq_fa_len_circular_231284_232483 | -
Deoxyinosine:orthophosphate ribosyltransferase | Phosphate + Deoxyinosine ⇌ deoxyribose-1-phosphate + HYXN | cytosol | 2.4.2.2, 2.4.2.4 | Rectum_out_p_ctg_gfa_seq_fa_len_circular_231284_232483 | -

Subsystem: xanthine and xanthosine salvage